UMP biosynthesis I in an organism or community that the file does not name
Subsystem of Ectocarpus_Saccharina_orthofinder (natJimenez/eukaryo_methods), a genome-scale metabolic model of an organism or community that the file does not name. It holds 5 reactions and 6 genes.

reaction | equation | compartment | EC | gene rule | PMID
CARBPSYN-RXN: carbamoyl phosphate synthetase | 2 ATP + L-glutamine + hydrogencarbonate + H2O => L-glutamate + carbamoyl phosphate + 2 ADP + phosphate + 2 H+ | cytosol | - | (CBJ48729.1) or (CBJ30744.1) | -
ASPCARBTRANS-RXN: aspartate transcarbamylase | L-aspartate + carbamoyl phosphate <=> H+ + N-carbamoyl-L-aspartate + phosphate | cytosol | - | (CBJ48729.1) or (CBN76155.1) or (CBJ30744.1) | -
DIHYDROOROT-RXN: dihydroorotase | (S)-dihydroorotate + H2O <=> H+ + N-carbamoyl-L-aspartate | cytosol | - | (CBJ48729.1) or (CBJ26134.1) or (CBJ30744.1) | -
DIHYDROOROTATE-DEHYDROGENASE-RXN: dihydroorotate dehydrogenase | an electron-transfer quinone + (S)-dihydroorotate => an electron-transfer quinol + orotate | cytosol | - | CBN76520.1 | -
OROTPDECARB-RXN: orotidine-5'-phosphate decarboxylase | H+ + orotidine 5'-phosphate => CO2 + UMP | cytosol | - | CBN79606.1 | -

Genes: CBJ48729.1, CBN76155.1, CBJ30744.1, CBJ26134.1, CBN76520.1, CBN79606.1